A KEGG organism pathway
Organism: Sporomusa rhizae (Prokaryotes > Bacteria > other Bacillota > Sporomusa)
Derived from the reference map by orthology, which does not show that the pathway is active here.
Only part of this genome's gene assignments is listed here.

## Reactions
Acetyl phosphate <=> Acetyl-CoA. Acetyl-CoA + Orthophosphate <=> CoA + Acetyl phosphate (R00230, EC 2.3.1.8). Catalysed by putative phosphotransacetylase: pduL_2 (SRRS_46870).
Nitrite <=> Nitrate. Nitrite + Acceptor + H2O <=> Nitrate + Reduced acceptor (R00798, EC 1.7.99.-). Catalysed by nitrate reductase (cytochrome): napA (SRRS_08470).
D-Ribose 5-phosphate <=> 5-Phospho-alpha-D-ribose 1-diphosphate. ATP + D-Ribose 5-phosphate <=> AMP + 5-Phospho-alpha-D-ribose 1-diphosphate (R01049, EC 2.7.6.1). Catalysed by ribose-phosphate pyrophosphokinase: prs (SRRS_02780).
2-Deoxy-5-keto-D-gluconic acid <=> 2-Deoxy-5-keto-D-gluconic acid 6-phosphate. 2-Deoxy-5-keto-D-gluconic acid + ATP <=> 2-Deoxy-5-keto-D-gluconic acid 6-phosphate + ADP (R05661, EC 2.7.1.92). Catalysed by 5-dehydro-2-deoxygluconokinase: iolC (SRRS_12200).

The pathway described above: Microbial metabolism in diverse environments - Sporomusa rhizae
KEGG pathway srha01120
Class: Pathway map
